SRR22360839_bin.5 (ParkinsonLab/Chicken_microbiome): chlorosalicylate degradation
Organism: an organism or community that the file does not name
3 reactions and 1 gene.

1. 3-oxoadipate:NAD+ oxidoreductase (rxn02141_c0), EC 1.3.1.32
   H+ + NADH + Maleylacetate => NAD + 3-Oxoadipate  (cytosol)
   Genes: k141_16491_4645_3191

2. 3-oxoadipate:NADP+ oxidoreductase (rxn02142_c0), EC 1.3.1.32
   H+ + NADPH + Maleylacetate => NADP + 3-Oxoadipate  (cytosol)
   Genes: k141_16491_4645_3191

3. maleylacetate reductase (rxn16086_c0), EC 1.3.1.32
   H+ + NADH + 5-Methylmaleylacetate => NAD + 2-Methyl-3-oxoadipate  (cytosol)
   Genes: k141_16491_4645_3191